Glutamate metabolism in Citrobacter freundii str ballerup 7851 39
Subsystem of AGORA2 Citrobacter freundii str ballerup 7851 39, a genome-scale metabolic model of Citrobacter freundii str ballerup 7851 39, version 2.01. It holds 14 reactions and 21 genes.

1. D-Glutamate hydro-lyase (cyclizing) (GLUHL)
   D-Glutamate <=> 5-Oxo-D-proline + H2O  (cytosol)
   Genes: CFB_RS12780

2. glutamate racemase (GLUR), EC 5.1.1.3
   D-Glutamate <=> L-glutamate  (cytosol)
   Genes: 670484.3.4683.peg

3. L-Alanine Transaminase (ALATA_L), EC 2.6.1.2
   2-Oxoglutarate + L-alanine <=> L-glutamate + Pyruvate  (cytosol)
   Genes: 670484.3.2203.peg

4. ATP:L-glutamate 1-phosphotransferase (G1PT)
   ATP + L-glutamate + H+ <=> ADP + L-Glutamyl 1-phosphate  (cytosol)
   Genes: CFB_RS14870 or pgk [WP_003027032.1]

5. Glutamine Synthetase (GLNS), EC 6.3.1.2
   ATP + L-glutamate + Ammonium => ADP + L-glutamine + H+ + phosphate  (cytosol)
   Genes: 670484.3.3545_18.peg

6. glutaminase (GLUN), EC 1.4.1.13, 1.4.7.1, 3.5.1.2, 3.5.1.38, 4.3.3.6, 6.3.4.2, 6.3.5.2, 6.3.5.4, 6.3.5.5
   L-glutamine + H2O => L-glutamate + Ammonium  (cytosol)
   Genes: 670484.3.1298.peg or 670484.3.487.peg

7. Glutamate Decarboxylase (GLUDC), EC 4.1.1.15
   L-glutamate + H+ => 4-Aminobutanoate + CO2  (cytosol)
   Genes: WP_016154389.1 or WP_019077835.1

8. 4-aminobutyrate transaminase (ABTA), EC 2.6.1.19
   4-Aminobutanoate + 2-Oxoglutarate => L-glutamate + Succinic semialdehyde  (cytosol)
   Genes: CFB_RS05975 or CFB_RS13550

9. glutamate dehydrogenase (NAD) (GLUDxi), EC 1.4.1.4
   L-glutamate + H2O + NAD+ => 2-Oxoglutarate + H+ + NADH + Ammonium  (cytosol)
   Genes: 670484.3.1612.peg

10. glutamate dehydrogenase (NADP) (GLUDy), EC 1.4.1.4
   L-glutamate + H2O + NADP+ <=> 2-Oxoglutarate + H+ + NADPH + Ammonium  (cytosol)
   Genes: 670484.3.1014_8.peg or 670484.3.1612.peg

11. L-Glutamate:NADP+ oxidoreductase (transaminating) (GLUOX), EC 1.4.1.13
   2 L-glutamate + NADP+ <=> 2-Oxoglutarate + L-glutamine + H+ + NADPH  (cytosol)
   Genes: (CFB_RS16565 or CFB_RS12155) and CFB_RS16560

12. glutamate synthase (NADH2) (GLUSx), EC 1.4.1.13
   2-Oxoglutarate + L-glutamine + H+ + NADH => 2 L-glutamate + NAD+  (cytosol)
   Genes: 670484.3.2363_2.peg or 670484.3.3232_1.peg or 670484.3.3233_2.peg

13. 1-pyrroline-5-carboxylate dehydrogenase (P5CD), EC 1.5.1.12
   1-Pyrroline-5-carboxylate + 2 H2O + NAD+ => L-glutamate + H+ + NADH  (cytosol)
   Genes: CFB_RS03840

14. 1-pyrroline-5-carboxylate dehydrogenase (PUTA3), EC 1.5.1.12
   L-Glutamate 5-semialdehyde + H2O + NAD+ => L-glutamate + 2 H+ + NADH  (cytosol)
   Genes: CFB_RS03840

Genes: CFB_RS05975, CFB_RS13550, 670484.3.2203.peg, CFB_RS14870, pgk, 670484.3.3545_18.peg, WP_016154389.1, WP_019077835.1, 670484.3.1612.peg, 670484.3.1014_8.peg, CFB_RS12780, 670484.3.1298.peg, 670484.3.487.peg, CFB_RS16565, CFB_RS12155, CFB_RS16560, 670484.3.4683.peg, 670484.3.2363_2.peg, 670484.3.3232_1.peg, 670484.3.3233_2.peg, CFB_RS03840